AGORA2 Escherichia coli H736: Methionine and cysteine metabolism
Organism: Escherichia coli H736
29 reactions and 36 genes.

reaction | equation | compartment | EC | gene rule | PMID
homoserine O-succinyltransferase | L-homoserine + Succinyl-CoA → CoA + O-Succinyl-L-homoserine | cytosol | 2.3.1.46 | 656414.3.4551.peg | -
O-succinylhomoserine lyase reversible | L-cysteine + O-Succinyl-L-homoserine ⇌ L-cystathionine + H+ + Succinate | cytosol | 4.2.99.9 | ECHG_RS01680 or WP_001295694.1 | -
cystathionine b-lyase | L-cystathionine + H2O → L-homocysteine + Ammonium + Pyruvate | cytosol | 4.4.1.8 | ECHG_RS06190 | -
Adenosylhomocysteinase | S-Adenosyl-L-homocysteine + H2O ⇌ Adenosine + L-homocysteine | cytosol | 3.3.1.1 | WP_000891621.1 | -
Cystathionine Beta-Synthase | L-homocysteine + L-serine → L-cystathionine + H2O | cytosol | 4.2.1.22 | 656414.3.2784_5.peg or 656414.3.2793_7.peg | -
Methionine Synthase | 5-Methyltetrahydrofolate + L-homocysteine → H+ + L-methionine + 5,6,7,8-Tetrahydrofolate | cytosol | 2.1.1.13 | 656414.3.4558.peg | -
Methionine Adenosyltransferase | ATP + H2O + L-methionine → S-Adenosyl-L-methionine + phosphate + Diphosphate | cytosol | 2.5.1.6 | ECHG_RS06530 | -
Methyltransferase | 5 Methyltetrahydropteroyltri L glutamate + S-Adenosyl-L-homocysteine + H+ ⇌ S-Adenosyl-L-methionine + Tetrahydropteroyltri L glutamate | cytosol | 2.1.1.- | WP_000153907.1 or ECHG_RS02200 | -
S-adenosyl-L-methionine:(S)-coclaurine-N-methyltransferase | S-Adenosyl-L-methionine + (S)-Coclaurine ⇌ S-Adenosyl-L-homocysteine + H+ + (S)-N-Methylcoclaurine | cytosol | - | WP_001286597.1 or ECHG_RS13590 | -
S-adenosylhomocysteine nucleosidase reversible | S-Adenosyl-L-homocysteine + H2O ⇌ Adenine + S-Ribosyl-L-homocysteine | cytosol | 3.2.2.9 | ECHG_RS20410 and ECHG_RS20410 | -
S-ribosylhomocysteine cleavage enzyme | S-Ribosyl-L-homocysteine → 4,5-dihydroxy-2,3-pentanedione + L-homocysteine | cytosol | 4.4.1.21 | WP_001130211.1 or ECHG_RS07740 | -
5 methyltetrahydropteroyltriglutamate homocysteine S methyltransferase | 5 Methyltetrahydropteroyltri L glutamate + L-homocysteine → L-methionine + Tetrahydropteroyltri L glutamate | cytosol | 2.1.1.14 | 656414.3.4361_18.peg | -
methionine g lyase | H2O + L-methionine → 2-Oxobutanoate + Methanethiol + Ammonium | cytosol | 4.4.1.11 | ECHG_RS11610 | -
O-succinylhomoserine lyase (elimination), reversible | H2O + O-Succinyl-L-homoserine ⇌ 2-Oxobutanoate + H+ + Ammonium + Succinate | cytosol | 4.2.99.9 | ECHG_RS01680 or WP_001295694.1 | -
L-methionine methanethiol-lyase | L-methionine ⇌ 2-Aminobut-2-enoate + Methanethiol | cytosol | - | ECHG_RS11610 | -
L-methionine-S-oxide reductase, reversible | L-Methionine Sulfoxide + Reduced thioredoxin ⇌ H2O + L-methionine + Oxidized thioredoxin | cytosol | 1.8.4.13, 1.8.4.14 | ECHG_RS00325 | -
cysteine synthase (Thiosulfate) | O-Acetyl-L-serine + Reduced thioredoxin + thiosulfate(2-) ⇌ Acetate + L-cysteine + H+ + Sulfite + Oxidized thioredoxin | cytosol | 2.5.1.47 | ECHG_RS09290 | -
Cysteine Desulfhydrase | L-cysteine + H2O → Hydrogen sulfide + Ammonium + Pyruvate | cytosol | 4.4.1.1 | ECHG_RS06190 | -
cysteine synthase | O-Acetyl-L-serine + Hydrogen sulfide → Acetate + L-cysteine + H+ | cytosol | 2.5.1.47 | 656414.3.2784_5.peg or 656414.3.2793_7.peg | -
O-Acetyl-L-homoserine succinate-lyase (adding cysteine) | O-Acetyl-L-homoserine + L-cysteine → Acetate + L-cystathionine + H+ | cytosol | 2.5.1.48 | 656414.3.4481.peg | -
3-sulfolactate bisulfite-lyase | 3-Sulfolactate ⇌ H+ + Pyruvate + Sulfite | cytosol | - | WP_001237796.1 or ECHG_RS12970 | -
3-Mercaptopyruvate:Cyanide Sulfurtransferase | 3-mercaptopyruvate + Sulfite → Pyruvate + thiosulfate(2-) | cytosol | 2.8.1.2 | WP_000951213.1 or ECHG_RS17305 | -
S-adenosyl-L-methionine:S-adenosyl-L-methionine 3-amino-3-carboxypropyltransferase | 3 S-Adenosyl-L-methionine ⇌ 3 5-Methylthioadenosine + 4 H+ + Nicotianamine | cytosol | - | ECHG_RS09290 | -
3-Mercaptolactate:NAD+ Oxidoreductase | 3-Mercaptolactate + NAD+ ⇌ H+ + 3-mercaptopyruvate + NADH | cytosol | 1.1.1.27 | ECHG_RS03305 | -
3-Mercaptopyruvate Sulfurtransferase | hydrogen cyanide + 3-mercaptopyruvate → H+ + Pyruvate + thiocyanate | cytosol | 2.8.1.2 | WP_000951213.1 or ECHG_RS17305 | -
RE3009C | Phosphoadenosine phosphosulfate + Reduced thioredoxin → 2 H+ + adenosine 3,5-bismonophosphate(4-) + Sulfite + Oxidized thioredoxin | cytosol | - | (ECHG_RS07400 and unknown gene) or (WP_000526503.1 or WP_000213028.1) | -
Serine acetyltransferase (EC 2.3.1.30) | Acetyl-CoA + L-serine → O-Acetyl-L-serine + CoA | cytosol | 2.3.1.30 | 656414.3.4127_1.peg or 656414.3.530_4.peg | -
2-keto-4-methylthiobutyrate transamination | 2-keto-4-methylthiobutyrate + L-glutamate → 2-Oxoglutarate + L-methionine | cytosol | 2.6.1.5, 2.6.1.57 | ECHG_RS18215 | -
L-Serine Ammonia-Lyase Ec:4.3.1.17 | L-serine → Ammonium + Pyruvate | cytosol | 4.3.1.17 | WP_000624298.1 or ((ECHG_RS07230 or ECHG_RS12165 or ECHG_RS05700) and (ECHG_RS05700 or ECHG_RS12165 or ECHG_RS07230)) | -

Genes: WP_000153907.1, ECHG_RS02200, WP_000891621.1, ECHG_RS20410, WP_001286597.1, ECHG_RS13590, ECHG_RS09290, ECHG_RS06190, 656414.3.2784_5.peg, 656414.3.2793_7.peg, WP_000951213.1, ECHG_RS17305, 656414.3.4551.peg, ECHG_RS03305, ECHG_RS06530, 656414.3.4481.peg, ECHG_RS11610, 656414.3.4558.peg, ECHG_RS00325, 656414.3.4361_18.peg, ECHG_RS07400, WP_000526503.1, WP_000213028.1, WP_001130211.1, ECHG_RS07740, 656414.3.4127_1.peg, 656414.3.530_4.peg, ECHG_RS01680, WP_001295694.1, WP_001237796.1, ECHG_RS12970, ECHG_RS18215, WP_000624298.1, ECHG_RS07230, ECHG_RS12165, ECHG_RS05700